Organism: Bos taurus
Category: Metabolic

Summary:
A triglyceride (TG, triacylglycerol, TAG, or triacylglyceride) is an ester derived from glycerol and three fatty acids. Triglycerides are the main constituents of body fat in humans and other animals, as well as vegetable fat. They are also present in the blood to enable the bidirectional transference of adipose fat and blood glucose from the liver, and are a major component of human skin oils (Wikipedia). De novo biosynthesis of triglycerides is also known as the phosphatidic acid pathway, and it is mainly associated with the liver and adipose tissue. All membrane-localized enzymes are coloured dark green in the image. First, dihydroxyacetone phosphate (or glycerone phosphate) from glycolysis is used by the cytosolic enzyme glycerol-3-phosphate dehydrogenase [NAD(+)] to synthesize sn-glycerol 3-phosphate. Second, the mitochondrial outer membrane enzyme glycerol-3-phosphate acyltransferase esterifies an acyl-group to the sn-1 position of sn-glycerol 3-phosphate to form 1-acyl-sn-glycerol 3-phosphate (lysophosphatidic acid or LPA). The next three steps are localized to the endoplasmic reticulum membrane. The enzyme 1-acyl-sn-glycerol-3-phosphate acyltransferase converts LPA into phosphatidic acid (1,2-diacyl-sn-glycerol 3-phosphate) by esterifying an acyl-group to the sn-2 position of the glycerol backbone. Next, magnesium-dependent phosphatidate phosphatase catalyzes the conversion of phosphatidic acid into diacylglycerol. Last, the enzyme diacylglycerol O-acyltransferase synthesizes triacylglycerol from diacylglycerol and a fatty acyl-CoA.

Proteins:
Glycerol-3-phosphate dehydrogenase [NAD(+)], cytoplasmic (GPD1, Q5EA88); Dihydroxyacetone phosphate acyltransferase (GNPAT, A4IF87); Lipin 1 (LPIN1, E1BPE8); Diacylglycerol O-acyltransferase 1 (DGAT1, Q8MK44); 1-acyl-sn-glycerol-3-phosphate acyltransferase alpha (AGPAT1, Q95JH2)

Metabolites:
Arachidonyl-CoA; Coenzyme A; DG(20:3(5Z,8Z,11Z)/20:4(5Z,8Z,11Z,14Z)/0:0); Dihydroxyacetone phosphate; Eicosapentaenoyl-CoA; Glycerol 3-phosphate; Hydrogen Ion; LPA(20:3(5Z,8Z,11Z)/0:0); Meadoyl-CoA; NAD; NADH; PA(20:3(5Z,8Z,11Z)/20:4(5Z,8Z,11Z,14Z)); Phosphate; TG(20:3(5Z,8Z,11Z)/20:4(5Z,8Z,11Z,14Z)/20:5(5Z,8Z,11Z,14Z,17Z)); Water

Reactions:
1. NADH + Dihydroxyacetone phosphate + Hydrogen Ion => NAD + Glycerol 3-phosphate; enzyme: Glycerol-3-phosphate dehydrogenase [NAD(+)], cytoplasmic (GPD1)
2. Meadoyl-CoA + Glycerol 3-phosphate => Coenzyme A + LPA(20:3(5Z,8Z,11Z)/0:0); enzyme: Dihydroxyacetone phosphate acyltransferase (GNPAT)
3. Transport: LPA(20:3(5Z,8Z,11Z)/0:0) [Mitochondrial Outer Membrane] => LPA(20:3(5Z,8Z,11Z)/0:0) [Endoplasmic Reticulum Membrane]
4. Arachidonyl-CoA + LPA(20:3(5Z,8Z,11Z)/0:0) => Coenzyme A + PA(20:3(5Z,8Z,11Z)/20:4(5Z,8Z,11Z,14Z)); enzyme: 1-acyl-sn-glycerol-3-phosphate acyltransferase alpha (AGPAT1)
5. PA(20:3(5Z,8Z,11Z)/20:4(5Z,8Z,11Z,14Z)) + Water => DG(20:3(5Z,8Z,11Z)/20:4(5Z,8Z,11Z,14Z)/0:0) + Phosphate; enzyme: Lipin 1 (LPIN1)
6. DG(20:3(5Z,8Z,11Z)/20:4(5Z,8Z,11Z,14Z)/0:0) + Eicosapentaenoyl-CoA => Coenzyme A + TG(20:3(5Z,8Z,11Z)/20:4(5Z,8Z,11Z,14Z)/20:5(5Z,8Z,11Z,14Z,17Z)); enzyme: Diacylglycerol O-acyltransferase 1 (DGAT1)

Linked pathways:
Glycolysis via Dihydroxyacetone phosphate

Pathway: De Novo Triacylglycerol Biosynthesis TG(20:3(5Z,8Z,11Z)/20:4(5Z,8Z,11Z,14Z)/20:5(5Z,8Z,11Z,14Z,17Z)) (SMP0076620, PW077636)